Fatty acid biosynthesis in Corynebacterium pseudotuberculosis
Subsystem of 1719.86 (emmamglass/PATHGENN), a genome-scale metabolic model of Corynebacterium pseudotuberculosis. It holds 34 reactions and 9 genes.
The model file names no subsystems; reactions are grouped by the subsystem or pathway that their identifiers have in BiGG, VMH, KEGG or MetaCyc, so a group may be only a fragment of its pathway.
Identifiers like mag:amb0134 are KEGG genes, often of other species, which seem to stand in for this genome's matching genes.

1. (3R)-3-Hydroxypalmitoyl-[acyl-carrier-protein]:NADP+ oxidoreductase (rxn31257_c), EC 1.1.1.100, 2.3.1.85, 2.3.1.86
   R-3-hydroxypalmitoyl-acyl-carrierprotein- + NADP + 2 H+ ⇌ 3-oxohexadecanoyl-acp + NADPH  (cytosol)
   Genes: mag:amb0134 or pbv:AR543_00465 or cpse:CPTA_00016 or dwd:DSCW_59070

2. 3-oxoacyl-[acyl-carrier-protein] synthase (rxn31276_c), EC 2.3.1.179, 2.3.1.180, 2.3.1.41
   Myristoyl-ACP + Malonyl-acyl-carrierprotein- ⇌ CO2 + 3-oxohexadecanoyl-acp + ACP  (cytosol)
   Genes: cpse:CPTA_00016

3. Acetoacetyl-[Acyl-Carrier Protein] Synthase (rxn37965_c), EC 2.3.1.179, 2.3.1.180, 2.3.1.41
   Acetyl-ACP + Malonyl-acyl-carrierprotein- ⇌ CO2 + Acetoacetyl-ACP + ACP  (cytosol)
   Genes: cpse:CPTA_00016

4. (3R)-3-Hydroxybutanoyl-[acyl-carrier protein]:NADP+ oxidoreductase (rxn31254_c), EC 1.1.1.100, 2.3.1.85, 2.3.1.86
   (R)-3-Hydroxybutanoyl-[acyl-carrier protein] + NADP ⇌ Acetoacetyl-ACP + NADPH  (cytosol)
   Genes: mag:amb0134 or pbv:AR543_00465 or cpse:CPTA_00016 or dwd:DSCW_59070

5. 3-Oxoacyl-[Acyl-Carrier-Protein] Synthase Homolog (rxn30096_c), EC 2.3.1.-, 2.3.1.179, 2.3.1.41
   hexadecanoyl-acp + H+ + Malonyl-acyl-carrierprotein- ⇌ 3-Oxostearoyl-[acp] + CO2 + ACP  (cytosol)
   Genes: cpse:CPTA_00016

6. Beta-Ketoacyl-Acp Synthetase (rxn38490_c), EC 2.3.1.179, 2.3.1.180, 2.3.1.41
   Dodecanoyl-ACP + Malonyl-acyl-carrierprotein- ⇌ CO2 + 3-oxotetradecanoyl-acp + ACP  (cytosol)
   Genes: cpse:CPTA_00016

7. 3-Oxo-Meristoyl-[Acyl-Carrier Protein] Reductase (rxn38492_c), EC 1.1.1.100, 2.3.1.85, 2.3.1.86
   HMA + NADP ⇌ 3-oxotetradecanoyl-acp + NADPH  (cytosol)
   Genes: mag:amb0134 or pbv:AR543_00465 or cpse:CPTA_00016 or dwd:DSCW_59070

8. 3-oxo-dodecanoyl-[acyl-carrier protein] synthase (rxn38487_c), EC 2.3.1.179, 2.3.1.180, 2.3.1.41
   Decanoyl-ACP + Malonyl-acyl-carrierprotein- ⇌ CO2 + 3-oxododecanoyl-acp + ACP  (cytosol)
   Genes: cpse:CPTA_00016

9. 3-Oxo-Dodecanoyl-[Acyl-Carrier Protein] Reductase (rxn38489_c), EC 1.1.1.100, 2.3.1.85, 2.3.1.86
   D-3-Hydroxydodecanoyl-[acp] + NADP ⇌ 3-oxododecanoyl-acp + NADPH  (cytosol)
   Genes: mag:amb0134 or pbv:AR543_00465 or cpse:CPTA_00016 or dwd:DSCW_59070

10. FabD (rxn30156_c), EC 2.3.1.39, 2.3.1.85, 2.3.1.86
   H+ + Malonyl-CoA + ACP ⇌ CoA + Malonyl-acyl-carrierprotein-  (cytosol)
   Genes: cpse:CPTA_00016

11. 3-oxo-decanoyl-[acyl-carrier protein] synthase (rxn38486_c), EC 2.3.1.179, 2.3.1.180, 2.3.1.41
   Octanoyl-ACP + Malonyl-acyl-carrierprotein- ⇌ CO2 + 3-oxodecanoyl-acp + ACP  (cytosol)
   Genes: cpse:CPTA_00016

12. (3R)-3-Hydroxydecanoyl-[acyl-carrier-protein]:NADP+ oxidoreductase (rxn31255_c), EC 1.1.1.100, 2.3.1.85, 2.3.1.86
   (R)-3-Hydroxydecanoyl-[acyl-carrier protein] + NADP ⇌ 3-oxodecanoyl-acp + NADPH + H+  (cytosol)
   Genes: mag:amb0134 or pbv:AR543_00465 or cpse:CPTA_00016 or dwd:DSCW_59070

13. 3-oxoacyl-[acyl-carrier-protein] synthase III, beta-ketoacyl-ACP synthase III / 3-ketoacyl-acyl carrier protein synthase III (KAS III) (rxn31225_c), EC 2.3.1.179, 2.3.1.180, 2.3.1.38
   Acetyl-CoA + ACP ⇌ CoA + Acetyl-ACP  (cytosol)
   Genes: cpse:CPTA_00016

14. 3-oxo-hexanoyl-[acyl-carrier protein] synthase (rxn38482_c), EC 2.3.1.179, 2.3.1.180, 2.3.1.41
   Butyryl-ACP + Malonyl-acyl-carrierprotein- ⇌ CO2 + 3-Oxohexanoyl-[acp] + ACP  (cytosol)
   Genes: cpse:CPTA_00016

15. 3-Hydroxyhexanoyl-[Acyl-Carrier Protein] Reductase (rxn38484_c), EC 1.1.1.100, 2.3.1.85, 2.3.1.86
   D-3-Hydroxyhexanoyl-[acp] + NADP ⇌ 3-Oxohexanoyl-[acp] + NADPH  (cytosol)
   Genes: mag:amb0134 or pbv:AR543_00465 or cpse:CPTA_00016 or dwd:DSCW_59070

16. 3-oxo-octanoyl-[acyl-carrier protein] synthase (rxn38485_c), EC 2.3.1.179, 2.3.1.180, 2.3.1.41
   H+ + Hexanoyl-ACP + Malonyl-acyl-carrierprotein- ⇌ CO2 + 3-oxooctanoyl-acp + ACP  (cytosol)
   Genes: cpse:CPTA_00016

17. (3R)-3-Hydroxyoctanoyl-[acyl-carrier-protein]:NADP+ oxidoreductase (rxn31256_c), EC 1.1.1.100, 2.3.1.85, 2.3.1.86
   (R)-3-Hydroxyoctanoyl-[acyl-carrier protein] + NADP ⇌ 3-oxooctanoyl-acp + NADPH + H+  (cytosol)
   Genes: mag:amb0134 or pbv:AR543_00465 or cpse:CPTA_00016 or dwd:DSCW_59070

18. ACCOACr (rxn38011_c), EC 6.4.1.2
   ATP + Acetyl-CoA + H2CO3 → ADP + Phosphate + H+ + Malonyl-CoA  (cytosol)
   Genes: lfr:LC40_0226 or cpl:Cp3995_0484

19. Acyl-Coenzyme A Ligase (rxn37337_c), EC 6.2.1.3
   Palmitate + ATP + CoA → Palmitoyl-CoA + PPi + AMP + H+  (cytosol)
   Genes: cpl:Cp3995_0258 or brad:BF49_3295 or cpse:CPTA_02126

20. Trans Dodec-2-Enoyl-[Acp] Reductase (rxn25749_c), EC 1.3.1.9, 2.3.1.86
   NAD + Dodecanoyl-ACP ⇌ (2E)-Dodecenoyl-[acp] + NADH + 2 H+  (cytosol)
   Genes: cpse:CPTA_00016

21. Fatty-Acid Synthase (rxn31325_c), EC 2.3.1.85, 2.3.1.86, 4.2.1.58
   D-3-Hydroxydodecanoyl-[acp] ⇌ H2O + (2E)-Dodecenoyl-[acp]  (cytosol)
   Genes: cpse:CPTA_00016

22. 2enoyl-acp reductase (c10:0) (rxn31272_c), EC 1.3.1.9, 2.3.1.86
   Decanoyl-ACP + NAD ⇌ (2E)-Decenoyl-[acp] + NADH + 2 H+  (cytosol)
   Genes: cpse:CPTA_00016

23. Fatty-Acid Synthase (rxn31324_c), EC 2.3.1.85, 2.3.1.86, 4.2.1.58
   (R)-3-Hydroxydecanoyl-[acyl-carrier protein] ⇌ H2O + H+ + (2E)-Decenoyl-[acp]  (cytosol)
   Genes: cpse:CPTA_00016

24. Fatty-Acid Synthase (rxn31323_c), EC 2.3.1.85, 2.3.1.86, 4.2.1.58
   (R)-3-Hydroxyoctanoyl-[acyl-carrier protein] ⇌ (2E)-Octenoyl-[acp] + H2O  (cytosol)
   Genes: cpse:CPTA_00016

25. Trans Oct-2-Enoyl-[Acp] Reductase (rxn25746_c), EC 1.3.1.9, 2.3.1.86
   NAD + Octanoyl-ACP ⇌ NADH + H+ + (2E)-Octenoyl-[acp]  (cytosol)
   Genes: cpse:CPTA_00016

26. Fatty-Acid Synthase (rxn31326_c), EC 2.3.1.85, 2.3.1.86, 4.2.1.59
   HMA ⇌ (2E)-Tetradecenoyl-[acp] + H2O  (cytosol)
   Genes: cpse:CPTA_00016

27. C-acyltransferase(decarboxylating, oxoacyl- and enoyl-reducing) (rxn31275_c), EC 1.3.1.9, 2.3.1.86
   NAD + Myristoyl-ACP ⇌ NADH + 2 H+ + (2E)-Tetradecenoyl-[acp]  (cytosol)
   Genes: cpse:CPTA_00016

28. 2enoyl-acp reductase (c16:0) (rxn31277_c), EC 1.3.1.9, 2.3.1.86
   NAD + hexadecanoyl-acp ⇌ (2E)-Hexadecenoyl-[acp] + NADH + H+  (cytosol)
   Genes: cpse:CPTA_00016

29. Fatty-Acid Synthase (rxn31327_c), EC 2.3.1.85, 2.3.1.86, 4.2.1.61
   2 H+ + R-3-hydroxypalmitoyl-acyl-carrierprotein- ⇌ H2O + (2E)-Hexadecenoyl-[acp]  (cytosol)
   Genes: cpse:CPTA_00016

30. Trans Hex-2-Enoyl-[Acp]-Reductase (rxn25745_c), EC 1.3.1.9, 2.3.1.86
   Hexanoyl-ACP + NAD ⇌ (2E)-Hexenoyl-[acp] + NADH + H+  (cytosol)
   Genes: cpse:CPTA_00016

31. Fatty-Acid Synthase (rxn31322_c), EC 2.3.1.85, 2.3.1.86, 4.2.1.58
   D-3-Hydroxyhexanoyl-[acp] ⇌ H2O + (2E)-Hexenoyl-[acp]  (cytosol)
   Genes: cpse:CPTA_00016

32. 2enoyl-acp reductase (c4:0) (rxn31253_c), EC 1.3.1.9, 2.3.1.86
   Butyryl-ACP + NAD ⇌ But-2-enoyl-[acyl-carrier protein] + NADH + 2 H+  (cytosol)
   Genes: cpse:CPTA_00016

33. Crotonoyl-[Acyl-Carrier-Protein] Hydratase (rxn31321_c), EC 4.2.1.58
   (R)-3-Hydroxybutanoyl-[acyl-carrier protein] ⇌ H2O + But-2-enoyl-[acyl-carrier protein]  (cytosol)
   Genes: cpse:CPTA_00016

34. [Acyl-Carrier-Protein] Acetyltransferase (rxn05458_c)
   CoA + H+ + hexadecanoyl-acp → Palmitoyl-CoA + ACP  (cytosol)